Cardiolipin Biosynthesis CL(15:0/18:0/23:0/i-24:0) (SMP0662349)

Organism: Rattus norvegicus
Category: Metabolite Pathway / Metabolic
Propagated by homology from SMP0221833

Description
Cardiolipin (CL) is an important component of the inner mitochondrial membrane where it constitutes about 20% of the total lipid composition. It is essential for the optimal function of numerous enzymes that are involved in mitochondrial energy metabolism (Wikipedia). Cardiolipin biosynthesis occurs mainly in the mitochondria, but there also exists an alternative synthesis route for CDP-diacylglycerol that takes place in the endoplasmic reticulum. This second route may supplement this pathway. All membrane-localized enzymes are coloured dark green in the image. First, dihydroxyacetone phosphate (or glycerone phosphate) from glycolysis is used by the cytosolic enzyme glycerol-3-phosphate dehydrogenase [NAD(+)] to synthesize sn-glycerol 3-phosphate. Second, the mitochondrial outer membrane enzyme glycerol-3-phosphate acyltransferase esterifies an acyl-group to the sn-1 position of sn-glycerol 3-phosphate to form 1-acyl-sn-glycerol 3-phosphate (lysophosphatidic acid or LPA). Third, the enzyme 1-acyl-sn-glycerol-3-phosphate acyltransferase converts LPA into phosphatidic acid (PA or 1,2-diacyl-sn-glycerol 3-phosphate) by esterifying an acyl-group to the sn-2 position of the glycerol backbone. PA is then transferred to the inner mitochondrial membrane to continue cardiolipin synthesis. Fourth, magnesium-dependent phosphatidate cytidylyltransferase catalyzes the conversion of PA into CDP-diacylglycerol. Fifth, CDP-diacylglycerol--glycerol-3-phosphate 3-phosphatidyltransferase synthesizes phosphatidylglycerophosphate (PGP). Sixth, phosphatidylglycerophosphatase and protein-tyrosine phosphatase dephosphorylates PGP to form phosphatidylglycerol (PG). Last, cardiolipin synthase catalyzes the synthesis of cardiolipin by transferring a phosphatidyl group from a second CDP-diacylglycerol to PG. It requires a divalent metal cation cofactor.

References
PMID 15057822, PMID 22673903, PMID 15489334, PMID 15632090